One subsystem of filtered-Reactions.tbl (DriesClose/Validation-PaRMMoSaHN), a genome-scale metabolic model of an organism or community that the file does not name: 8 reactions and 7 genes.

- NAD + L-Lactate <-> H+ + Pyruvate + NADH in the cytosol. (S)-Lactate:NAD+ oxidoreductase (EC 1.1.1.27), encoded by BCPNCO_01485 or BCPNCO_18135.
- Pyruvate + ATP + H2CO3 -> Phosphate + H+ + ADP + Oxaloacetate in the cytosol. Pyruvate:carbon-dioxide ligase (ADP-forming) (EC 6.4.1.1), encoded by BCPNCO_13535.
- L-Malate <-> H2O + Fumarate in the cytosol. (S)-malate hydro-lyase (fumarate-forming) (EC 4.2.1.2), encoded by BCPNCO_01520 or BCPNCO_08550.
- Fumarate + Menaquinol 8 -> Succinate + Menaquinone 8 in the cytosol. fumarate reductase (EC 1.3.5.1), encoded by BCPNCO_05405 or BCPNCO_05410.
- Fumarate [cytosol] + mql7 [extracellular space] <-> Succinate [cytosol] + Menaquinone 7 [extracellular space]. succinate dehydrogenase (menaquinol 7:0 proton) (EC 1.3.5.1), encoded by BCPNCO_05405 or BCPNCO_05410.
- Fumarate + 2-Demethylmenaquinol 8 -> Succinate + 2-Demethylmenaquinone 8 in the cytosol. fumarate reductase (EC 1.3.5.1), encoded by BCPNCO_05405 or BCPNCO_05410.
- Fumarate [cytosol] + methymenaquinol 7 [extracellular space] -> Succinate [cytosol] + methylmenaquinone 7 [extracellular space]. succinate dehydrogenase (methylmenaquinol 7: 0proton) (EC 1.3.5.1), encoded by BCPNCO_05405 or BCPNCO_05410.
- NAD + 3-Mercaptolactate <-> H+ + NADH + Mercaptopyruvate in the cytosol. 3-Mercaptolactate:NAD+ oxidoreductase (EC 1.1.1.27), encoded by BCPNCO_01485 or BCPNCO_18135.

Genes: BCPNCO_13535, BCPNCO_01485, BCPNCO_18135, BCPNCO_01520, BCPNCO_08550, BCPNCO_05405, BCPNCO_05410

Subsystem: PWY-8086-GS